Lactobacillus salivarius strain CCuG38008 (Tjmoutinho/Lactobacillus): Exchange and demand reactions
Organism: Ligilactobacillus salivarius
90 reactions.

Boundary reactions, extracellular, both ways: H+; L-methionine R-oxide; Pb; Glycine; L-alanylglycine; ala-L-Thr-L; ala-L-glu-L; Salicin; Cd2+; GLUM; D-Fructose; H2O; L-Glutamate; Na+; Cu2+; Glycerol-3-phosphate; D-Mannitol; Cys-Gly; NH3; Maltose; Glycerol; Gly-Met; Phosphate; L-Methionine; Zn2+; ala-L-asp-L; Sucrose; Dulcose; Gly-Phe; D-Serine; L-Serine; D-Methionine; N-Acetyl-D-glucosamine; Butyro-betaine; Gly-Cys; Ursin; XAN; Gly-Gln; Riboflavin; Sorbitol; D-Alanine; Mg; L-Malate; D-Mannose; L-Lysine; BET; Gly-Tyr; fe3; Mn2+; Co2+; ARSENOBETAINE; L-Methionine S-oxide; 2-Oxoglutarate; Hg2+; Ala-Leu; gly-asp-L; D-Glucose; TRHL; HYXN; crotonobetaine; gly-pro-L; Gly-Leu; BIOT; O2; gly-glu-L; Ala-Gln; Uracil; met-L-ala-L; gly-asn-L; K+; Ala-His; CELB; CO2; NADP; Menaquinone 7; Cl-; ocdca; Sulfate; Thiamin; L-Tryptophan; CoA; Spermidine; Lanosterol; L-Isoleucine; L-Valine; Guanosine; Folate; Heme; Ca2+.
Boundary reactions, cytosol, both ways: Biomass.